Reactions with no subsystem in Fenollaria timonensis GD5
Subsystem of EMBL GEMs Fenollaria timonensis GD5, a genome-scale metabolic model of Fenollaria timonensis GD5. It holds 10 reactions and 7 genes.

1. L-alanine dehydrogenase (ALAD_syn), EC 1.4.1.1
   H+ + NADH + Ammonium + Pyruvate -> L-Alanine + H2O + NAD+  (cytosol)

2. Biomass reaction (Growth)
   0.000215957 10-Formyltetrahydrofolate + 0.497466 L-Alanine + 0.000215957 S-Adenosyl-L-methionine + 0.286451 L-Arginine + 0.233442 L-Asparagine + 0.233442 L-Aspartate + 52.4155 ATP + 0.00504062 Calcium + 0.00504062 Chloride + 0.000557809 CoA + 9.68419e-05 Co2+ + 0.129292 CTP + 0.000686609 Cu2+ + 0.0886878 L-Cysteine + 0.0253397 DATP + 0.0261638 DCTP + 0.0261638 DGTP + 0.0253397 DTTP + 0.000215957 FAD + 0.00650293 Fe2+ + 0.00756142 Fe3+ + 0.254849 L-Glutamine + 0.254849 L-Glutamate + 0.59329 Glycine + 0.208303 GTP + 47.0666 H2O + 0.0917461 L-Histidine + 0.281354 L-Isoleucine + 0.189029 Potassium + 0.436303 L-Leucine + 0.332324 L-Lysine + 0.148832 L-Methionine + 0.00840103 Magnesium + 0.000215957 5,10-Methylenetetrahydrofolate + 0.000669178 Mn2+ + 9.68419e-05 Menaquinol 8 + 0.00177318 NAD+ + 0.000432883 NADP+ + 0.179414 L-Phenylalanine + 0.214074 L-Proline + 0.000215957 Pyridoxal 5'-phosphate + 0.000215957 Riboflavin + 0.208977 L-Serine + 0.004201 Sulfate + 0.000215957 5,6,7,8-Tetrahydrofolate + 0.000215957 Thiamine diphosphate + 0.245675 L-Threonine + 0.0550478 L-Tryptophan + 0.133541 L-Tyrosine + 0.0968419 Undecaprenyl-diphospho-N-acetylmuramoyl-(N-acetylglucosamine)-L-ala-D-glu-meso-2,6-diaminopimeloyl-D-ala-D-ala + 0.139553 UTP + 0.409798 L-Valine + 0.000330231 Zinc -> 52.2462 ADP + 52.2462 H+ + 52.242 Phosphate + 0.749462 Diphosphate  (cytosol)

3. Cysteine lyase (nadph) (CYSLY3)
   L-Cysteine + H+ + NADPH -> L-Alanine + Hydrogen sulfide + NADP+  (cytosol)
   Genes: WP_058259363.1

4. 3 hydroxyacyl CoA dehydratase  3 hydroxydodecanoyl CoA (ECOAH5_2)
   (S)-3-Hydroxydodecanoyl-CoA <-> H2O + Trans Dodec 2 enoyl CoA  (cytosol)

5. IMP cyclohydrolase (ICH), EC 3.5.4.10
   5-Formamido-1-(5-phospho-D-ribosyl)imidazole-4-carboxamide -> H2O + IMP  (cytosol)
   Genes: WP_058260501.1

6. Phosphoglycerate kinase (PGK_1)
   3-Phospho-D-glyceroyl phosphate + ADP <-> 3-Phospho-D-glycerate + ATP  (cytosol)
   Genes: WP_058260148.1

7. Phosphoglycerate mutase (PGM_1), EC 5.4.2.12
   3-Phospho-D-glycerate <-> D-Glycerate 2-phosphate  (cytosol)
   Genes: WP_058260150.1

8. Oxygen Independent coproporphyrinogen-III oxidase (CPPPGOAN2_1)
   2 S-Adenosyl-L-methionine + Coproporphyrinogen III + 2 NADPH + 2 Ferredoxin (oxidized form 4:2) -> 2 CO2 + 2 5'-Deoxyadenosine + 2 H+ + 2 L-Methionine + 2 NADP+ + Protoporphyrinogen IX + 2 Ferredoxin (reduced form 4:2)  (cytosol)
   Genes: WP_058260176.1

9. Ferredoxin : nadp reductase (FRNDPR2r_1)
   H+ + NADH + 2 NADP+ + Ferredoxin (reduced form 4:2) -> NAD+ + 2 NADPH + Ferredoxin (oxidized form 4:2)  (cytosol)
   Genes: WP_058260402.1

10. Pyruvate synthase (POR_2)
   CoA + Pyruvate + Ferredoxin (oxidized form 4:2) <-> Acetyl-CoA + CO2 + H+ + Ferredoxin (reduced form 4:2)  (cytosol)
   Genes: WP_058260106.1